abietic acid biosynthesis in an organism or community that the file does not name
Subsystem of metacyc_16_0_correct_with_REVERSE (sthiele/pyasp), a genome-scale metabolic model of an organism or community that the file does not name. It holds 6 reactions.
The model file names no subsystems; reactions are grouped by the subsystem or pathway that their identifiers have in BiGG, VMH, KEGG or MetaCyc, so a group may be only a fragment of its pathway.

- all-trans-geranyl-geranyl diphosphate: C20H33O7P2 → (+)-copalyl diphosphate: C20H33O7P2 in the CCO-CYTOSOL. (+)-Copalyl-diphosphate lyase (decyclizing), no gene assigned.
- abietadiene-diol: C20H32O2 → abieta-7,13-diene-18-al: C20H30O + H2O: H2O in the CCO-CYTOSOL. abietadiene-diol hydrolase, no gene assigned.
- abieta-7,13-diene-18-al: C20H30O + NADPH: C21H26N7O17P3 + oxygen: O2 → abieta-7,13-diene-18-oate: C20H29O2 + NADP+: C21H25N7O17P3 + H2O: H2O in the CCO-CYTOSOL. RXN-8510, no gene assigned.
- abieta-7,13-diene-18-al: C20H30O + H2O: H2O + NAD+: C21H26N7O14P2 → abieta-7,13-diene-18-oate: C20H29O2 + NADH: C21H27N7O14P2 + 2 H+: H in the CCO-CYTOSOL. rxn04230, no gene assigned.
- abieta-7,13-diene: C20H32 + oxygen: O2 + NADPH: C21H26N7O17P3 + H+: H → abieta-7,13-dien-18-ol: C20H32O + H2O: H2O + NADP+: C21H25N7O17P3 in the CCO-CYTOSOL. rxn04224, no gene assigned.
- abieta-7,13-dien-18-ol: C20H32O + NADPH: C21H26N7O17P3 + H+: H + oxygen: O2 → abietadiene-diol: C20H32O2 + NADP+: C21H25N7O17P3 + H2O: H2O in the CCO-CYTOSOL. CYP720B1, no gene assigned.